Histidine metabolism - Alpha proteobacterium HIMB59
KEGG pathway apc00340
Organism: Alpha proteobacterium HIMB59 (Prokaryotes > Bacteria > Alphaproteobacteria > unclassified Pelagibacteraceae)
Genes are placed on KEGG's reference pathway by orthology. The organism may not use every step.
Class: Metabolism > Amino acid metabolism

## Histidine biosynthesis, PRPP => histidine (module M00026, partly present)
1. 5-Phospho-alpha-D-ribose 1-diphosphate <=> 1-(5-Phospho-D-ribosyl)-ATP. 1-(5-Phospho-D-ribosyl)-ATP + Diphosphate <=> ATP + 5-Phospho-alpha-D-ribose 1-diphosphate (R01071, EC 2.4.2.17). Catalysed by ATP phosphoribosyltransferase: HIMB59_00008510.
2. 1-(5-Phospho-D-ribosyl)-ATP => Phosphoribosyl-AMP. Reaction R04035. No gene is listed for this step.
3. Phosphoribosyl-AMP => 5-(5-Phospho-D-ribosylaminoformimino)-1-(5-phosphoribosyl)-imidazole-4-carboxamide. Reaction R04037. No gene is listed for this step.
4. 5-(5-Phospho-D-ribosylaminoformimino)-1-(5-phosphoribosyl)-imidazole-4-carboxamide <=> N-(5'-Phospho-D-1'-ribulosylformimino)-5-amino-1-(5''-phospho-D-ribosyl)-4-imidazolecarboxamide (R04640, EC 5.3.1.16). Catalysed by phosphoribosylformimino-5-aminoimidazole carboxamide ribotide isomerase: HIMB59_00003870.
5. N-(5'-Phospho-D-1'-ribulosylformimino)-5-amino-1-(5''-phospho-D-ribosyl)-4-imidazolecarboxamide => D-erythro-1-(Imidazol-4-yl)glycerol 3-phosphate. N-(5'-Phospho-D-1'-ribulosylformimino)-5-amino-1-(5''-phospho-D-ribosyl)-4-imidazolecarboxamide + L-Glutamine <=> D-erythro-1-(Imidazol-4-yl)glycerol 3-phosphate + 1-(5'-Phosphoribosyl)-5-amino-4-imidazolecarboxamide + L-Glutamate (R04558, EC 4.3.2.10). Catalysed by imidazole glycerol-phosphate synthase subunit HisF: HIMB59_00003880; imidazole glycerol-phosphate synthase subunit HisH: HIMB59_00003860.
6. D-erythro-1-(Imidazol-4-yl)glycerol 3-phosphate => 3-(Imidazol-4-yl)-2-oxopropyl phosphate. D-erythro-1-(Imidazol-4-yl)glycerol 3-phosphate <=> 3-(Imidazol-4-yl)-2-oxopropyl phosphate + H2O (R03457, EC 4.2.1.19). Catalysed by imidazoleglycerol-phosphate dehydratase: HIMB59_00003850.
7. 3-(Imidazol-4-yl)-2-oxopropyl phosphate <=> L-Histidinol phosphate. L-Histidinol phosphate + 2-Oxoglutarate <=> 3-(Imidazol-4-yl)-2-oxopropyl phosphate + L-Glutamate (R03243, EC 2.6.1.9). Catalysed by histidinol-phosphate aminotransferase: HIMB59_00007160.
8. L-Histidinol phosphate => L-Histidinol. Reaction R03013. No gene is listed for this step.
9. L-Histidinol => L-Histidinal. L-Histidinol + NAD+ <=> L-Histidinal + NADH + H+ (R03012, EC 1.1.1.23). Catalysed by histidinol dehydrogenase: HIMB59_00008520.
10. L-Histidinal => L-Histidine. L-Histidinal + H2O + NAD+ <=> L-Histidine + NADH + H+ (R01163, EC 1.1.1.23). Catalysed by histidinol dehydrogenase: HIMB59_00008520.

## Further reactions
- L-Glutamate + L-Cysteine => gamma-L-Glutamyl-L-cysteine. ATP + L-Glutamate + L-Cysteine <=> ADP + Orthophosphate + gamma-L-Glutamyl-L-cysteine (R00894, EC 6.3.2.2). Catalysed by glutamate---cysteine ligase: HIMB59_00008140.
- Imidazole-4-acetaldehyde => Imidazole-4-acetate. Imidazole-4-acetaldehyde + NAD+ + H2O <=> Imidazole-4-acetate + NADH + H+ (R04065, EC 1.2.1.3). Catalysed by aldehyde dehydrogenase (NAD+): HIMB59_00011230.
